GCF_964065435.1_Pediococcus_parvulus_CIRM-BIA2501_protein_gapfilled_noO2_appliedMedium (Shinzen31/models_gapfilled), a genome-scale metabolic model of an organism or community that the file does not name: subsystems with one or two reactions
The model file names no subsystems; reactions are grouped by the subsystem or pathway that their identifiers have in BiGG, VMH, KEGG or MetaCyc, so a group may be only a fragment of its pathway.

- NADP + L-Lyxitol <-> NADPH + L-Arabinose + H+ in the cytosol. L-Arabitol:NADP+ 1-oxidoreductase (EC 1.1.1.21), encoded by WP_057783643.1 or WP_057783311.1 or WP_068807006.1 or WP_367364946.1.
- UTP + Glucose-1-phosphate -> PPi + UDP-glucose in the cytosol. UTP:alpha-D-glucose-1-phosphate uridylyltransferase (EC 2.7.7.9), encoded by WP_260266939.1.
Subsystem: Pentose and glucuronate interconversions

- Malonyl-CoA + ACP <-> CoA in the cytosol. rxn46596_c0 (EC 2.3.1.39), no gene assigned.
Subsystem: superpathway of fatty acid biosynthesis initiation (E. coli)

- D-Lactate + Ubiquinone-8 -> Pyruvate + Ubiquinol-8 in the cytosol. D-lactate dehydrogenase (EC 1.1.-.-, 1.1.2.4, 1.1.5.-), encoded by WP_057782653.1.
Subsystem: superpathway of methylglyoxal degradation

- D-Glucose + ATP -> D-glucose-6-phosphate + ADP + H+ in the cytosol. ATP:D-glucose 6-phosphotransferase (EC 2.7.1.1, 2.7.1.2), encoded by WP_057783447.1.
- Inositol 3-phosphate + H2O -> Phosphate + L-Inositol in the cytosol. 1D-myo-Inositol 3-phosphate phosphohydrolase (EC 3.1.3.25), encoded by WP_057783875.1.
Subsystem: Streptomycin biosynthesis

- L-Alanine <-> D-Alanine in the cytosol. alanine racemase (EC 5.1.1.1), encoded by WP_057783049.1 or WP_367365036.1.
- ATP + 2 D-Alanine -> Ala-Ala + ADP + Phosphate + H+ in the cytosol. D-AlanineD-Alanine ligase (ADP-forming) (EC 6.3.2.4), encoded by WP_260274966.1.
Subsystem: D-Alanine metabolism

- Cyclic de-hypoxanthine futalosine <-> 1,4-Dihydroxy-6-naphthoate + UNKNOWN in the cytosol. RXN-10622, no gene assigned.
- Adenosine + Chorismate + UNKNOWN <-> 3-{3-[(2R,3S,4R,5R)-5-(6-amino-9H-purin-9-yl)-3,4-dihydroxytetrahydrofuran-2-yl]propanoyl}benzoate in the cytosol. RXN-12345, no gene assigned.
Subsystem: superpathway of menaquinol-8 biosynthesis II

- ATP + Thiamin -> TPP + AMP + H+ in the cytosol. ATP:thiamine diphosphotransferase (EC 2.7.6.2), encoded by WP_057783525.1.
Subsystem: Thiamine metabolism

- H2O + PPi -> 2 Phosphate + H+ in the cytosol. diphosphate phosphohydrolase (EC 3.6.1.1), encoded by WP_068808279.1 or WP_057784830.1.
Subsystem: (aminomethyl)phosphonate degradation

- 2 Malonyl-acyl-carrierprotein- <-> Acetoacetyl-ACP + 2 CO2 + ACP in the cytosol. RXN-12361 (EC 2.3.1.-), no gene assigned.
Subsystem: fatty acid biosynthesis (plant mitochondria)

- Glycerone + Phosphoenolpyruvate <-> Pyruvate + Glycerone-phosphate in the cytosol. Phosphoenolpyruvate:glycerone phosphotransferase (EC 2.7.1.121), encoded by WP_057774159.1.
Subsystem: glycerol degradation V

- 5-Methyltetrahydrofolate + 2 Oxidized-ferredoxins <-> 5-10-Methylenetetrahydrofolate + 2 Reduced-ferredoxins + 2 H+ in the cytosol. 5-methyltetrahydrofolate:ferredoxin oxidoreductase (EC 1.5.7.1), no gene assigned.
Subsystem: reductive acetyl coenzyme A pathway I (homoacetogenic bacteria)

- 2-Oxo-6-aminocaproate -> delta1-Piperideine-2-carboxylate + H2O + H+ in the cytosol. 6-Amino-2-oxohexanoate cyclation, no gene assigned.
Subsystem: Lysine degradation

- tRNA-Glu + ATP + L-Glutamate -> L-Glutamyl-tRNA-Glu + PPi + AMP + H+ in the cytosol. L-Glutamate:tRNA(Glu) ligase (AMP-forming) (EC 6.1.1.17, 6.1.1.24), encoded by WP_057784526.1 or WP_057784526.1.
- Siroheme + 2 H+ <-> Fe2+ + Sirohydrochlorin in the cytosol. S-Adenosyl-L-methionine:uroporphyrin-III C-methyltransferase (EC 4.99.1.4), no gene assigned.
Subsystem: Porphyrin and chlorophyll metabolism

- 2 Und-PP-{[beta-D-GlcNAc-(1->4)]-MurNAc-L-Ala-gamma-D-iGln-(6-N-beta-D-Asn)-L-Lys-D-Ala-D-Ala}2 <-> a peptidoglycan tetramer with a D,D cross-link (Enterococcus faecium) + D-Alanine in the cytosol. rxn45479_c0, no gene assigned.
- 3 H2O + 2 Und-PP-{[beta-D-GlcNAc-(1->4)]-MurNAc-L-Ala-gamma-D-iGln-(6-N-beta-D-Asn)-L-Lys-D-Ala-D-Ala}2 -> 4 D-Alanine + Bactoprenyl diphosphate + a peptidoglycan tetramer with a D,D cross-link (Enterococcus faecium) in the cytosol. RXN-11351 (EC 3.4.16.4), no gene assigned.
Subsystem: peptidoglycan biosynthesis IV (Enterococcus faecium)

- Propionyl-CoA + Phosphate <-> Propionyl phosphate + CoA in the cytosol. propanoyl-CoA:phosphate propanoyltransferase (EC 2.3.1.-, 2.3.1.222, 2.3.1.8), encoded by WP_367365276.1.
- Propanal + NADH + H+ <-> Optal + NAD in the cytosol. Propane-1,3-diol:NAD+ 1-oxidoreductase (EC 1.1.1.1, 1.1.1.202), encoded by WP_260274718.1 or WP_367365218.1 or WP_068807501.1.
Subsystem: Propanoate metabolism

- Sedoheptulose7-phosphate + ATP -> Sedoheptulose 1,7-bisphosphate + ADP + H+ in the cytosol. ATP:Sedoheptulose 7-phosphate 1-phosphotransferase (EC 2.7.1.11), encoded by WP_057782265.1.
Subsystem: sedoheptulose bisphosphate bypass

- 2-Amino-3-carboxymuconate semialdehyde -> Quinolinate + H2O in the cytosol. rxn02989, no gene assigned.
Subsystem: Tryptophan metabolism

- Phosphate + D-fructose-6-phosphate -> D-Erythrose4-phosphate + H2O + Acetylphosphate in the cytosol. D-fructose-6-phosphate D-erythrose-4-phosphate-lyase (adding phosphate; acetyl-phosphate-forming) (EC 4.1.2.22), encoded by WP_367365284.1.
- Sedoheptulose 1,7-bisphosphate <-> Glycerone-phosphate + D-Erythrose4-phosphate in the cytosol. Sedoheptulose 1,7-bisphosphate D-glyceraldehyde-3-phosphate-lyase (EC 4.1.2.-, 4.1.2.13), encoded by WP_057784668.1.
Subsystem: Carbon fixation in photosynthetic organisms

- D-Glucose [extracellular space] + H+ [extracellular space] <-> D-Glucose [cytosol] + H+ [cytosol]. D-glucose transport in via proton symport, encoded by WP_057784669.1.
Subsystem: 1,3-propanediol biosynthesis (engineered)

- 3-phosphoadenylylsulfate + trdrd -> Adenosine 3-5-bisphosphate + H+ + Sulfite + trdox in the cytosol. adenosine 3',5'-bisphosphate,sulfite:oxidized-thioredoxin oxidoreductase (3'-phosphoadenosine-5'-phosphosulfate -forming) (EC 1.8.4.8), encoded by WP_057783702.1 or WP_057783194.1.
Subsystem: Sulfur metabolism

- Farnesylfarnesylgeraniol + 1,4-Dihydroxy-6-naphthoate -> CO2 + PPi + 2-Demethylmenaquinol 8 in the cytosol. RXN-10623 (EC 2.5.1.-), no gene assigned.
Subsystem: demethylmenaquinol-8 biosynthesis II

- L-Phenylalanine + 2-Oxoglutarate <-> Phenylpyruvate + L-Glutamate in the cytosol. L-Phenylalanine:2-oxoglutarate aminotransferase (EC 2.6.1.1, 2.6.1.5, 2.6.1.57), encoded by WP_057783053.1 or WP_057782842.1.
- NAD + CoA + Acetaldehyde <-> NADH + Acetyl-CoA + H+ in the cytosol. acetaldehyde:NAD+ oxidoreductase (CoA-acetylating) (EC 1.2.1.10), encoded by WP_260274718.1 or WP_367365218.1 or WP_068807501.1 or WP_260274718.1.
Subsystem: Phenylalanine metabolism

- H2O + CO2 -> GTP + Formate + H+ in the cytosol. rxn42885_c0 (EC 1.1.98.6), no gene assigned.
Subsystem: superpathway of purine nucleotides de novo biosynthesis II

- ATP + Acetate <-> ADP + Acetylphosphate in the cytosol. ATP:acetate phosphotransferase (EC 2.7.2.1, 2.7.2.15), encoded by WP_057784373.1 or WP_057784020.1 or WP_260274651.1.
- Phosphate + Acetyl-CoA <-> CoA + Acetylphosphate in the cytosol. acetyl-CoA:phosphate acetyltransferase (EC 2.3.1.8), encoded by WP_367365276.1.
Subsystem: Taurine and hypotaurine metabolism

- FAD + Styrene + NADPH + O2 + 3 H+ -> FADH2 + Styrene oxide + H2O + NADP in the cytosol. rxn06921 (EC 1.14.13.-), no gene assigned.
Subsystem: Styrene degradation

- UDP-N-acetylglucosamine + Undecaprenylphosphate <-> Undecaprenyl diphospho N-acetyl-glucosamine + UMP in the cytosol. UDP-N-acetyl-D-glucosamine:undecaprenyl-phosphate N-acetyl-D-glucosamine phosphotransferase (EC 2.7.8.33), encoded by WP_057784328.1.
Subsystem: enterobacterial common antigen biosynthesis

- Decanoate + ATP + ACP -> Decanoyl-ACP + PPi + AMP + H+ in the cytosol. acyl-[acyl-carrier-protein] synthetase  (n-C10:0) (EC 6.2.1.20), encoded by WP_057783534.1.
Subsystem: 9-decynoate biosynthesis

- Hg + NADP <-> Hg2+ + NADPH + H+ in the cytosol. Hg:NADP+ oxidoreductase (EC 1.16.1.1), encoded by WP_367365283.1.
Subsystem: phenylmercury acetate degradation

- H2O2 + 2-Oxo-6-aminocaproate -> 5-Aminopentanoate + H2O + CO2 in the cytosol. RXN-8243, no gene assigned.
Subsystem: L-lysine degradation VII

- ATP + Pyruvate + H2CO3 -> ADP + Phosphate + Oxaloacetate + H+ in the cytosol. Pyruvate:carbon-dioxide ligase (ADP-forming) (EC 6.4.1.1), encoded by WP_367364953.1.
Subsystem: Citrate cycle (TCA cycle)

- (salicyl)adenylate + NADPH + 3 S-Adenosyl-L-methionine + 8 H+ + Malonyl-CoA + 3 L-Cysteine -> Yersiniabactin + 8 H2O + NADP + CoA + AMP + 3 S-Adenosyl-homocysteine in the cytosol. yersiniabactin synthase, no gene assigned.
- 6 NADPH + 3 S-Adenosyl-L-methionine + 3 H+ + Malonyl-CoA + 3 L-Cysteine + (salicyl)adenylate <-> 8 H2O + 6 NADP + CoA + AMP + Yersiniabactin in the cytosol. rxn44229_c0, no gene assigned.
Subsystem: yersiniabactin biosynthesis

- 4-Carboxymuconolactone + H+ -> 3-oxoadipate-enol-lactone + CO2 in the cytosol. 4-Carboxymuconolactone carboxy-lyase (EC 4.1.1.44), encoded by WP_068807490.1.
Subsystem: Benzoate degradation

- tRNA(Pro) + ATP + L-Proline -> L-Prolyl-tRNA(Pro) + PPi + AMP + 2 H+ in the cytosol. L-Proline:tRNA(Pro) ligase (AMP-forming) (EC 6.1.1.15), encoded by WP_068804960.1.
Subsystem: Aminoacyl-tRNA biosynthesis

- Sirohydrochlorin + Co2+ <-> 2 H+ in the cytosol. rxn41859_c0 (EC 4.99.1.3), no gene assigned.
Subsystem: adenosylcobalamin biosynthesis I (anaerobic)

- H2O2 + 2 GSH -> Oxidized glutathione + 2 H2O in the cytosol. Glutathione:hydrogen-peroxide oxidoreductase (EC 1.11.1.9), encoded by WP_260267100.1.
- Cys-Gly + H2O <-> Glycine + L-Cysteine in the cytosol. L-cysteinylglycine dipeptidase (EC 3.4.11.1, 3.4.11.2, 3.4.11.23), encoded by WP_068807631.1 or WP_367365062.1.
Subsystem: Glutathione metabolism

- 8 H+ + 8 Malonyl-CoA + ACP <-> 3,5,7,9,11,13,15-Heptaoxo-hexadecanoyl-[acp] + 8 CoA + 8 CO2 in the cytosol. R09258 (EC 2.3.1.-), no gene assigned.
- Acetyl-CoA + 7 Malonyl-CoA <-> 7 CoA + 7 CO2 + 3,5,7,9,11,13,15-Heptaoxo-hexadecanoyl-[acp] in the cytosol. rxn07125 (EC 2.3.1.-), no gene assigned.
Subsystem: Biosynthesis of type II polyketide backbone

- Pyruvate + L-Aspartate4-semialdehyde -> Dihydrodipicolinate + 2 H2O + H+ in the cytosol. L-Aspartate-4-semialdehyde hydro-lyase (adding pyruvate and cyclizing) (EC 4.2.1.52), encoded by WP_367365439.1.
Subsystem: L-lysine biosynthesis I

- Inositol 1-phosphate + H2O -> L-Inositol + Phosphate in the cytosol. 1D-myo-Inositol 1-phosphate phosphohydrolase (EC 3.1.3.25), encoded by WP_057783875.1.
- Inositol 4-phosphate + H2O -> Phosphate + L-Inositol in the cytosol. 1D-myo-Inositol 4-phosphate phosphohydrolase (EC 3.1.3.25), encoded by WP_057783875.1.
Subsystem: Inositol phosphate metabolism

- Carbamate + 2 H+ -> CO2 + NH3 in the cytosol. carbamate hydro-lyase (EC 3.5.1.110, 4.2.1.104), no gene assigned.
- 2 H2O + R-CN <-> NH3 + Carboxylic acid in the cytosol. Nitrile aminohydrolase (EC 3.5.5.1, 3.5.5.2, 3.5.5.5), no gene assigned.
Subsystem: Nitrogen metabolism

- S-Ribosylhomocysteine -> 4-5-dihydroxy-2-3-pentanedione + Homocysteine in the cytosol. S-ribosylhomocysteine lyase (EC 4.4.1.21), encoded by WP_057782956.1.
Subsystem: S-adenosyl-L-methionine cycle I

- (2S)-2,3-bis{[(3R,7R,11R)-3,7,11,15-tetramethylhexadecyl]oxy}propyl phosphate + 16 Oxidized-ferredoxins <-> 2,3-Bis-O-(geranylgeranyl)glycerol 1-phosphate + 16 H+ + 16 Reduced-ferredoxins in the cytosol. rxn45744_c0, no gene assigned.
Subsystem: archaetidylserine and archaetidylethanolamine biosynthesis

- L-2,4-Diaminobutyrate + 2 N5-formyl-N5-hydroxy-L-ornithine + 11 ATP + L-Glutamate + L-Lysine + L-Arginine + 2 L-Serine + L-Tyrosine + 2 L-Threonine <-> ferribactin + H2O + 11 PPi + 11 AMP + 22 H+ in the cytosol. rxn42091_c0, no gene assigned.
- L-Glutamate + L-Lysine + L-Arginine + 2 L-Serine + L-Tyrosine + 2 L-Threonine + L-2,4-Diaminobutyrate + 2 N5-formyl-N5-hydroxy-L-ornithine <-> 12 H2O + ferribactin in the cytosol. RXN-11126, no gene assigned.
Subsystem: pyoverdine I biosynthesis

- 11 NADPH + S-Adenosyl-L-methionine + Acetyl-CoA + 18 H+ + 8 Malonyl-CoA -> Dihydromonacolin L + 6 H2O + 11 NADP + 9 CoA + 8 CO2 + S-Adenosyl-homocysteine in the cytosol. acyl-CoA:malonyl-CoA C-acyltransferase (decarboxylating, oxoacyl- and enoyl-reducing, thioester-hydrolysing) (EC 2.3.1.161), no gene assigned.
Subsystem: lovastatin biosynthesis

- H4PteGlun + 2 H2O <-> 2 L-Glutamate + Tetrahydrofolate in the cytosol. Folatepolyglutamate(n) (EC 3.4.19.9), no gene assigned.
Subsystem: glutamate removal from folates

- H2O + GTP -> Formate + H+ + 7,8-Dihydroneopterin 3'-triphosphate in the cytosol. GTP 7,8-8,9-dihydrolase (EC 3.5.4.16), encoded by WP_057785008.1.
- L-Glutamate -> L-Glutamine + Chorismate in the cytosol. rxn47399_c0 (EC 2.6.1.85), no gene assigned.
Subsystem: superpathway of chorismate metabolism

- ADP [cytosol] + Phosphate [cytosol] + 4 H+ [extracellular space] <-> H2O [cytosol] + ATP [cytosol] + 3 H+ [cytosol]. F(1)-ATPase (EC 3.6.3.14, 7.1.2.2), encoded by (WP_260266850.1 and WP_260266848.1 and WP_260274972.1 and WP_260266847.1 and WP_057783789.1) or WP_068808110.1 or WP_260266852.1 or WP_260266851.1.
Subsystem: ATP biosynthesis

- H2O + Isochorismate -> 2,3-Dihydroxy-2,3-dihydrobenzoate + Pyruvate in the cytosol. Isochorismate pyruvate-hydrolase (EC 3.3.2.1), encoded by WP_260267128.1.
Subsystem: Biosynthesis of siderophore group nonribosomal peptides

- NADP + Glycerate <-> Tartronate semialdehyde + NADPH + H+ in the cytosol. (R)-Glycerate:NADP+ oxidoreductase (EC 1.1.1.60), encoded by WP_367365152.1.
- NAD + Glycerate <-> NADH + H+ + Tartronate semialdehyde in the cytosol. (R)-Glycerate:NAD+ oxidoreductase (EC 1.1.1.60), encoded by WP_367365152.1.
Subsystem: Glyoxylate and dicarboxylate metabolism

- NADP + D-glucose-6-phosphate <-> NADPH + H+ + 6-phospho-D-glucono-1-5-lactone in the cytosol. D-glucose-6-phosphate:NADP+ 1-oxidoreductase (EC 1.1.1.363, 1.1.1.49), encoded by WP_260266829.1.
Subsystem: pentose phosphate pathway (oxidative branch) I

- 2-isopropyl-3-oxosuccinate + H+ -> 4MOP + CO2 in the cytosol. 2-Oxo-4-methyl-3-carboxypentanoate decarboxylation, no gene assigned.
Subsystem: Valine, leucine and isoleucine biosynthesis

- HMA + UDP-N-acetylglucosamine + H+ -> UDP-3-O-(beta-hydroxymyristoyl)-N-acetylglucosamine + ACP in the cytosol. (R)-3-Hydroxytetradecanoly-[acyl-carrier-protein]:UDP-N-acetyl-glucosamine 3-O-(3-hydroxytetradecanoyl)transferase (EC 2.3.1.129), encoded by WP_057783534.1.
Subsystem: Lipopolysaccharide biosynthesis

- CMP -> CDPglycerol in the cytosol. CDPglycerol:poly(glycerophosphate) glycerophosphotransferase (EC 2.7.8.12), no gene assigned.
Subsystem: poly(glycerol phosphate) wall teichoic acid biosynthesis

- 16 H2O + 16 ATP + N2 + 8 Reduced-ferredoxins <-> 16 ADP + 16 Phosphate + 2 NH3 + 6 H+ + H2 + 8 Oxidized-ferredoxins in the cytosol. NITROGENASE-RXN (EC 1.18.6.1), no gene assigned.
Subsystem: nitrogen fixation I (ferredoxin)

- 2-Dehydro-D-gluconate + NADP <-> 2,5-diketo-D-gluconate + NADPH + H+ in the cytosol. 2-dehydro-D-gluconate:NADP+ 2-oxidoreductase (EC 1.1.1.274), encoded by WP_068805780.1.
Subsystem: ketogluconate metabolism

- UDP-N-acetyl-D-mannosamine + Undecaprenyl diphospho N-acetyl-glucosamine <-> UDP + N-Acetyl-beta-D-mannosaminyl-1,4-N-acetyl-D- glucosaminyldiphosphoundecaprenol in the cytosol. UDP-N-acetyl-D-mannosamine:N-acetyl-beta-D-glucosaminyldiphosphoundecaprenol beta-1,4-N-acetylmannosaminyltransferase (EC 2.4.1.187), encoded by WP_057784635.1.
Subsystem: poly(ribitol phosphate) wall teichoic acid biosynthesis I (B. subtilis)

- NAD + Glycine + H4PteGlun <-> NADH + CO2 + NH3 in the cytosol. rxn43154_c0, no gene assigned.
Subsystem: N10-formyl-tetrahydrofolate biosynthesis

- NAD + 2 H2 + 2 Oxidized-ferredoxins <-> NADH + 3 H+ + 2 Reduced-ferredoxins in the cytosol. bifurcating [FeFe] hydrogenase (EC 1.12.1.4), no gene assigned.
Subsystem: hydrogen production I

- NAD + 6-Phospho-D-gluconate -> NADH + CO2 + D-Ribulose5-phosphate in the cytosol. rxn11040 (EC 1.1.1.343, 1.1.1.44), encoded by WP_057783128.1.
Subsystem: heterolactic fermentation

- Isopentenyldiphosphate + Farnesyldiphosphate -> trans,trans,cis-Geranylgeranyl diphosphate + PPi + H+ in the cytosol. Farnesyl diphosphate:Isopentenyl diphosphate farnesyl cistransferase (EC 2.5.1.-), encoded by WP_286984557.1.
Subsystem: rubber biosynthesis

- Acetoacetyl-CoA + H2O + Acetyl-CoA -> CoA + H+ + HMG-CoA in the cytosol. acetyl-CoA:acetoacetyl-CoA C-acetyltransferase (thioester-hydrolysing, carboxymethyl-forming) (EC 2.3.3.10, 4.1.3.5), encoded by WP_367364889.1.
Subsystem: Synthesis and degradation of ketone bodies